S71_minglc_871_04-11-2021 (andreas-wagner-uzh/community-assembly-2022): genome-scale metabolic model of an organism or community that the file does not name
File S71_minglc_871_04-11-2021.xml in the GitHub repository andreas-wagner-uzh/community-assembly-2022.

The model has 2163 reactions, 5616 metabolites and 0 genes. Metabolites by compartment: cytosol 4836, periplasm 447, extracellular space 333.
The model file names no subsystems; reactions are grouped by the subsystem or pathway that their identifiers have in BiGG, VMH, KEGG or MetaCyc, so a group may be only a fragment of its pathway.

Subsystems (reactions, genes):
- Transport: 775, 0
- Reactions with no subsystem: 727, 0
- Exchange and demand reactions: 316, 0
- Arginine and proline metabolism: 17, 0
- Benzoate degradation: 13, 0
- Cysteine and methionine metabolism: 12, 0
- Purine metabolism: 12, 0
- Histidine metabolism: 11, 0
- Caffeine metabolism: 9, 0
- Phenylalanine metabolism: 9, 0
- Tyrosine metabolism: 9, 0
- Pyrimidine metabolism: 9, 0
- Phenylalanine, tyrosine and tryptophan biosynthesis: 9, 0
- Glyoxylate and dicarboxylate metabolism: 8, 0
- Glycine, serine and threonine metabolism: 8, 0
- Aminobenzoate degradation: 7, 0
- Alanine, aspartate and glutamate metabolism: 7, 0
- Primary bile acid biosynthesis: 6, 0
- Tryptophan metabolism: 6, 0
- Lysine degradation: 6, 0
- One carbon pool by folate: 6, 0
- Pentose phosphate pathway: 6, 0
- Pentose and glucuronate interconversions: 6, 0
- Folate biosynthesis: 6, 0
- Glycolysis / Gluconeogenesis: 6, 0
- Pyruvate metabolism: 6, 0
- Galactose metabolism: 5, 0
- Amino sugar and nucleotide sugar metabolism: 5, 0
- Fructose and mannose metabolism: 4, 0
- Ubiquinone and other terpenoid-quinone biosynthesis: 4, 0
- C5-Branched dibasic acid metabolism: 4, 0
- Phenylpropanoid biosynthesis: 4, 0
- Butanoate metabolism: 4, 0
- Lysine biosynthesis: 4, 0
- Nicotinate and nicotinamide metabolism: 4, 0
- Sulfur metabolism: 4, 0
- Ascorbate and aldarate metabolism: 4, 0
- Riboflavin metabolism: 4, 0
- Pantothenate and CoA biosynthesis: 3, 0
- beta-Alanine metabolism: 3, 0
- Methane metabolism: 3, 0
- Phosphonate and phosphinate metabolism: 3, 0
- Cyanoamino acid metabolism: 3, 0
- Polycyclic aromatic hydrocarbon degradation: 3, 0
- Synthesis and degradation of ketone bodies: 3, 0
- D-Arginine and D-ornithine metabolism: 3, 0
- Nitrogen metabolism: 3, 0
- Toluene degradation: 3, 0
- Starch and sucrose metabolism: 3, 0
- Vitamin B6 metabolism: 3, 0
- Polyketide sugar unit biosynthesis: 2, 0
- propene degradation: 2, 0
- Glycerolipid metabolism: 2, 0
- Porphyrin and chlorophyll metabolism: 2, 0
- Retinol metabolism: 2, 0
- Propanoate metabolism: 2, 0
- Steroid hormone biosynthesis: 2, 0
- Spodoptera littoralis pheromone biosynthesis: 2, 0
- DDT degradation: 2, 0
- Chloroalkane and chloroalkene degradation: 2, 0
- Xylene degradation: 2, 0
- D-sorbitol biosynthesis I: 2, 0
- tetrahydropteridine recycling: 2, 0
- Taurine and hypotaurine metabolism: 2, 0
- Fatty acid elongation: 2, 0
- oxalate biosynthesis: 1, 0
- Chlorocyclohexane and chlorobenzene degradation: 1, 0
- Glutathione metabolism: 1, 0
- Tropane, piperidine and pyridine alkaloid biosynthesis: 1, 0
- Streptomycin biosynthesis: 1, 0
- Terpenoid backbone biosynthesis: 1, 0
- Fluorobenzoate degradation: 1, 0
- Isoquinoline alkaloid biosynthesis: 1, 0
- Citrate cycle (TCA cycle): 1, 0
- cyanurate degradation: 1, 0
- L-lysine degradation VI: 1, 0
- Thiamine metabolism: 1, 0
- Inositol phosphate metabolism: 1, 0
- adenosylcobalamin biosynthesis II (aerobic): 1, 0
- Atrazine degradation: 1, 0
- glycine betaine biosynthesis IV (from glycine): 1, 0
- L-tryptophan degradation VIII (to tryptophol): 1, 0
- phytyl diphosphate biosynthesis: 1, 0
- Flavonoid biosynthesis: 1, 0
- Butirosin and neomycin biosynthesis: 1, 0
- L-leucine degradation III: 1, 0
- Steroid biosynthesis: 1, 0
- rosmarinic acid biosynthesis I: 1, 0
- arachidonate metabolites biosynthesis: 1, 0
- glycolysis V (Pyrococcus): 1, 0
- glycolate and glyoxylate degradation III: 1, 0
- L-glutamate degradation V (via hydroxyglutarate): 1, 0
- Arachidonic acid metabolism: 1, 0
- Valine, leucine and isoleucine degradation: 1, 0
- Valine, leucine and isoleucine biosynthesis: 1, 0
- N-methyl-Δ1-pyrrolinium cation biosynthesis: 1, 0
- Carbon fixation in photosynthetic organisms: 1, 0
- cinchona alkaloids biosynthesis: 1, 0
- Insect hormone biosynthesis: 1, 0
- chlorogenic acid degradation: 1, 0

Biomass reaction ECOLI_1_Biomass: H2O [cytosol] + ATP [cytosol] + NAD [cytosol] + NADP [cytosol] + CoA [cytosol] + FAD [cytosol] + Pyridoxal phosphate [cytosol] + S-Adenosyl-L-methionine [cytosol] + Fe2+ [cytosol] + L-Glutamate [cytosol] + Heme [cytosol] + Manganese [cytosol] + Glycine [cytosol] + Zn2+ [cytosol] + L-Alanine [cytosol] + GTP [cytosol] + L-Lysine [cytosol] + L-Aspartate [cytosol] + Sulfate [cytosol] + L-Arginine [cytosol] + CTP [cytosol] + L-Glutamine [cytosol] + L-Serine [cytosol] + TPP [cytosol] + L-Methionine [cytosol] + UTP [cytosol] + Ca2+ [cytosol] + L-Tryptophan [cytosol] + L-Phenylalanine [cytosol] + L-Tyrosine [cytosol] + L-Cysteine [cytosol] + Tetrahydrofolate [cytosol] + C00115 [cytosol] + L-Leucine [cytosol] + dATP [cytosol] + L-Histidine [cytosol] + 5-10-Methylenetetrahydrofolate [cytosol] + L-Proline [cytosol] + L-Asparagine [cytosol] + Co2+ [cytosol] + L-Valine [cytosol] + L-Threonine [cytosol] + 10-Formyltetrahydrofolate [cytosol] + K+ [cytosol] + Riboflavin [cytosol] + dGTP [cytosol] + Mg [cytosol] + L-Isoleucine [cytosol] + dCTP [cytosol] + TTP [cytosol] + Siroheme [cytosol] + NH3 [cytosol] + C03543 [cytosol] + 2-Octaprenyl-6-hydroxyphenol [cytosol] + kdo2-lipid iva [extracellular space] + Molybdate [cytosol] + cu2 [cytosol] + fe3 [cytosol] + murein5px4p [periplasm] + Phosphatidylethanolamine (dihexadecanoyl, n-C16:0) [cytosol] + pe160 [periplasm] + Phosphatidylethanolamine (dihexadec-9enoyl, n-C16:1) [cytosol] + pe161 [periplasm] => ADP [cytosol] + Phosphate [cytosol] + PPi [cytosol] + H+ [cytosol]

Biomass reaction E. coli biomass objective function (iJO1366) - WT - with 53.95 GAM estimate: 0.000223 2-Demethylmenaquinol 8 [cytosol] + 2.5e-05 [2Fe-2S] iron-sulfur cluster [cytosol] + 0.000248 [4Fe-4S] iron-sulfur cluster [cytosol] + 48.7529 H2O [cytosol] + 54.12 ATP [cytosol] + 0.001787 NAD [cytosol] + 4.5e-05 NADH [cytosol] + 0.000335 NADPH [cytosol] + 0.000112 NADP [cytosol] + 0.000168 CoA [cytosol] + 0.000223 FAD [cytosol] + 0.000223 Pyridoxal phosphate [cytosol] + 0.000223 S-Adenosyl-L-methionine [cytosol] + 0.006388 Fe2+ [cytosol] + 0.000279 Acetyl-CoA [cytosol] + 0.255712 L-Glutamate [cytosol] + 0.000223 Heme [cytosol] + 0.000658 Manganese [cytosol] + 0.595297 Glycine [cytosol] + 0.000324 Zn2+ [cytosol] + 0.499149 L-Alanine [cytosol] + 0.209121 GTP [cytosol] + 0.333448 L-Lysine [cytosol] + 0.234232 L-Aspartate [cytosol] + 0.000223 GSH [cytosol] + 0.004126 Sulfate [cytosol] + 0.28742 L-Arginine [cytosol] + 0.129799 CTP [cytosol] + 0.255712 L-Glutamine [cytosol] + 0.209684 L-Serine [cytosol] + 0.000223 TPP [cytosol] + 0.149336 L-Methionine [cytosol] + 0.140101 UTP [cytosol] + 0.004952 Ca2+ [cytosol] + 0.055234 L-Tryptophan [cytosol] + 0.180021 L-Phenylalanine [cytosol] + 0.133993 L-Tyrosine [cytosol] + 3.1e-05 Malonyl-CoA [cytosol] + 9.8e-05 Succinyl-CoA [cytosol] + 0.088988 L-Cysteine [cytosol] + 0.000223 Tetrahydrofolate [cytosol] + 2e-06 btn [cytosol] + 0.437778 L-Leucine [cytosol] + 0.024805 dATP [cytosol] + 0.03327 Putrescine [cytosol] + 0.092056 L-Histidine [cytosol] + 0.000223 5-10-Methylenetetrahydrofolate [cytosol] + 0.214798 L-Proline [cytosol] + 0.234232 L-Asparagine [cytosol] + 2.4e-05 Co2+ [cytosol] + 0.154187 glycogen [cytosol] + 0.411184 L-Valine [cytosol] + 0.246506 L-Threonine [cytosol] + 0.000223 adocbl [cytosol] + 0.000223 10-Formyltetrahydrofolate [cytosol] + 0.18569 K+ [cytosol] + 0.000223 chor [cytosol] + 0.000223 Riboflavin [cytosol] + 0.025612 dGTP [cytosol] + 0.000307 ni2 [cytosol] + 0.008253 Mg [cytosol] + 0.006744 Spermidine [cytosol] + 0.000223 QH2 [cytosol] + 0.282306 L-Isoleucine [cytosol] + 0.000223 5mthf [cytosol] + 0.025612 dCTP [cytosol] + 0.024805 TTP [cytosol] + 0.004952 cl [cytosol] + 0.000223 Siroheme [cytosol] + 0.012379 NH3 [cytosol] + 5.5e-05 udcpdp [cytosol] + 0.000223 Menaquinol [cytosol] + 7e-06 Molybdate [cytosol] + 0.000116 Bis-molybdopterin guanine dinucleotide [cytosol] + 0.002944 clpn160 [periplasm] + 0.00229 clpn161 [periplasm] + 0.00118 clpn181 [periplasm] + 0.008151 colipa [extracellular space] + 0.000674 cu2 [cytosol] + 0.000223 Enterochelin [cytosol] + 0.007428 fe3 [cytosol] + 0.000223 Heme O C49H56FeN4O5 [cytosol] + 3e-06 Lipoate (protein bound) [cytosol] + 7e-06 Molybdopterin cytosine dinucleotide [cytosol] + 7e-06 Molybdopterin guanine dinucleotide [cytosol] + 0.001345 murein3p3p [periplasm] + 0.000605 murein3px4p [periplasm] + 0.005381 murein4p4p [periplasm] + 0.005448 murein4px4p [periplasm] + 0.000673 murein4px4px4p [periplasm] + 0.012366 Phosphatidylethanolamine (dihexadecanoyl, n-C16:0) [cytosol] + 0.031798 pe160 [periplasm] + 0.009618 Phosphatidylethanolamine (dihexadec-9enoyl, n-C16:1) [cytosol] + 0.024732 pe161 [periplasm] + 0.004957 Phosphatidylethanolamine (dioctadec-11-enoyl, n-C18:1) [cytosol] + 0.012747 pe181 [periplasm] + 0.005707 Phosphatidylglycerol (dihexadecanoyl, n-C16:0) [cytosol] + 0.004892 pg160 [periplasm] + 0.004439 Phosphatidylglycerol (dihexadec-9-enoyl, n-C16:1) [cytosol] + 0.003805 pg161 [periplasm] + 0.002288 Phosphatidylglycerol (dioctadec-11-enoyl, n-C18:1) [cytosol] + 0.001961 pg181 [periplasm] => 53.95 ADP [cytosol] + 53.9459 Phosphate [cytosol] + 0.749831 PPi [cytosol] + 53.95 H+ [cytosol]